AGORA2 Escherichia coli DEC2E: Vitamin B2 metabolism
Organism: Escherichia coli DEC2E
16 reactions and 22 genes.

1. 3,4-Dihydroxy-2-butanone-4-phosphate synthase, EC 4.1.99.12
   D-ribulose 5-phosphate(2-) => 3,4-dihydroxy-2-butanone 4-phosphate + Formate + H+  (cytosol)
   Genes: 868142.3.3175_6.peg

2. riboflavin synthase, EC 2.5.1.9
   4-(1-D-Ribitylamino)-5-aminouracil + 3,4-dihydroxy-2-butanone 4-phosphate => 6,7-Dimethyl-8-(1-D-ribityl)lumazine + 2 H2O + phosphate  (cytosol)
   Genes: 868142.3.447_8.peg

3. riboflavin synthase, EC 2.5.1.9
   2 6,7-Dimethyl-8-(1-D-ribityl)lumazine => 4-(1-D-Ribitylamino)-5-aminouracil + Riboflavin  (cytosol)
   Genes: 868142.3.1388_10.peg

4. CTP:riboflavin 5-phosphotransferase
   CTP + Riboflavin <=> CDP + FMN + H+  (cytosol)
   Genes: WP_001339979.1

5. Acid Phosphatase (FMN), EC 3.1.3.2
   FMN + H2O => phosphate + Riboflavin  (cytosol)
   Genes: WP_000114251.1

6. Riboflavin Kinase, EC 2.7.1.26
   ATP + Riboflavin => ADP + FMN + H+  (cytosol)
   Genes: 868142.3.62_17_19.peg

7. FMN Adenylyltransferase, EC 2.7.7.2
   ATP + FMN + H+ => FAD + Diphosphate  (cytosol)
   Genes: 868142.3.62_17_19.peg

8. FMN reductase, EC 1.5.1.29
   FMN + H+ + NADH => Reduced FMN + NAD+  (cytosol)
   Genes: WP_001028080.1 or BD19_RS18805

9. diaminohydroxyphosphoribosylaminopryrimidine deaminase (25drapp), EC 3.5.4.26
   2,5-Diamino-6-(ribosylamino)-4-(3H)-pyrimidinone 5-phosphate + H2O + H+ => 5-Amino-6-(5-phosphoribosylamino)uracil + Ammonium  (cytosol)
   Genes: 868142.3.446_2_5.peg

10. 5-amino-6-(5-phosphoribosylamino)uracil reductase, EC 1.1.1.193
   5-Amino-6-(5-phosphoribosylamino)uracil + H+ + NADPH => 5-Amino-6-(5-phosphoribitylamino)uracil + NADP+  (cytosol)
   Genes: 868142.3.446_2_5.peg

11. pyrimidine phosphatase, EC 3.1.3.-
   5-Amino-6-(5-phosphoribitylamino)uracil + H2O => 4-(1-D-Ribitylamino)-5-aminouracil + phosphate  (cytosol)
   Genes: WP_001298457.1

12. Ferroxidase, EC 1.16.3.1
   4 Fe2+ + 4 H+ + O2 => 4 Fe3+ + 2 H2O  (cytosol)
   Genes: BD19_RS19560

13. GTP cyclohydrolase II, EC 3.5.4.25
   GTP + 3 H2O => 2,5-Diamino-6-hydroxy-4-(5-phosphoribosylamino)-pyrimidine + Formate + 2 H+ + Diphosphate  (cytosol)
   Genes: 868142.3.1124.peg

14. diaminohydroxyphosphoribosylaminopyrimidine deaminase, EC 3.5.4.26
   2,5-Diamino-6-hydroxy-4-(5-phosphoribosylamino)-pyrimidine + H2O + H+ => 5-Amino-6-(5-phosphoribosylamino)uracil + Ammonium  (cytosol)
   Genes: (BD19_RS21705 and BD19_RS21705) or (WP_001339300.1 or BD19_RS08935)

15. GTP diphosphokinase, EC 2.7.6.5
   ATP + GTP => AMP + Guanosine 3-diphosphate 5-triphosphate + H+  (cytosol)
   Genes: BD19_RS09360 or BD19_RS04590

16. 5-Nucleotidase (dTMP), EC 3.1.3.35, 3.1.3.5, 3.1.3.89
   H2O + NMN => phosphate + N-Ribosylnicotinamide  (cytosol)
   Genes: (BD19_RS02845 or BD19_RS21375 or BD19_RS02850 or BD19_RS02835) or BD19_RS01960